Sulfur metabolism in Pyrococcus sp. (strain NA2)
Subsystem of Path2Models BMID000000140533, a genome-scale metabolic model of Pyrococcus sp. (strain NA2). It holds 7 reactions and 4 genes.
The model assigns no subsystems; reactions are grouped by the KEGG pathway of their KEGG reaction, so a group may be only a fragment of its pathway. Arrows are two-way because the pipeline did not curate directions.

- acetate + L-cysteine zwitterion <=> O-acetyl-L-serine zwitterion + hydrogen sulfide in the intracellular. O3-acetyl-L-serine:hydrogen-sulfide 2-amino-2-carboxyethyltransferase (EC 2.5.1.47, 2.5.1.49, 2.5.1.65, 4.2.99.8), encoded by PNA2_RS02145 [PNA2_0417]. KEGG R00897.
- H(+) + thioredoxin disulfide + adenosine 3',5'-bisphosphate + HSO(3)(-) <=> thioredoxin + 3'-phosphoadenosine-5'-phosphosulfate in the intracellular. adenosine 3',5'-bisphosphate,sulfite:oxidized-thioredoxin oxidoreductase (3'-phosphoadenosine-5'-phosphosulfate -forming) (EC 1.8.4.8), encoded by PNA2_RS03995 [PNA2_0784]. KEGG R02021.
- H(+) + 3'-phosphoadenosine-5'-phosphosulfate + ADP <=> adenosine 5'-phosphosulfate + ATP in the intracellular. ATP:adenylylsulfate 3'-phosphotransferase (EC 2.7.1.25), encoded by cysC [PNA2_1052]. KEGG R00509.
- H(+) + ATP + sulfate <=> diphosphate(3-) + adenosine 5'-phosphosulfate in the intracellular. ATP:sulfate adenylyltransferase (EC 2.7.7.4), encoded by sat [PNA2_1049]. KEGG R00529.
- H2O + 3'-phosphoadenosine-5'-phosphosulfate <=> adenosine 5'-phosphosulfate + phosphate in the intracellular. 3'-Phospho-5'-adenylyl sulfate 3'-phosphohydrolase (EC 3.1.3.7), encoded by cysC [PNA2_1052]. KEGG R00508.
- H(+) + sulfate + ADP <=> adenosine 5'-phosphosulfate + phosphate in the intracellular. ADP:sulfate adenylyltransferase (EC 2.7.7.5), encoded by sat [PNA2_1049]. KEGG R00530.
- H2O + adenosine 5'-phosphosulfate <=> 2 H(+) + AMP + sulfate in the intracellular. Adenylylsulfate sulfohydrolase (EC 3.6.2.1), encoded by sat [PNA2_1049]. KEGG R00531.

Genes: sat, cysC, PNA2_RS02145, PNA2_RS03995